One subsystem of AGORA 1.03 Vibrio fluvialis 560, a genome-scale metabolic model of Vibrio fluvialis 560: 13 reactions and 14 genes.

- N6-(1,2-Dicarboxyethyl)-AMP ⇌ AMP + Fumarate in the cytosol. adenylsuccinate lyase (EC 4.3.2.2), encoded by ((g.244760.CDS.198)) or ((g.244760.CDS.198)).
- (S)-2-[5-Amino-1-(5-phospho-D-ribosyl)imidazole-4-carboxamido]succinate ⇌ 5-Amino-1-(5-Phospho-D-ribosyl)imidazole-4-carboxamide + Fumarate in the cytosol. adenylosuccinate lyase (EC 4.3.2.2), encoded by ((g.244760.CDS.198)) or ((g.244760.CDS.198)).
- 10-Formyltetrahydrofolate + 5-Amino-1-(5-Phospho-D-ribosyl)imidazole-4-carboxamide ⇌ 5-Formamido-1-(5-phospho-D-ribosyl)imidazole-4-carboxamide + 5,6,7,8-Tetrahydrofolate in the cytosol. Phosphoribosylaminoimidazolecarboxamide Formyltransferase (EC 2.1.2.3), encoded by (g.244760.CDS.2628) and (g.244760.CDS.2628).
- Water + IMP ⇌ 5-Formamido-1-(5-phospho-D-ribosyl)imidazole-4-carboxamide in the cytosol. IMP Cyclohydrolase (EC 2.1.2.3, 3.5.4.10), encoded by (g.244760.CDS.2628) and (g.244760.CDS.2628).
- L-glutamine + Water + 5-Phospho-alpha-D-ribose 1-diphosphate → L-glutamate(1-) + Diphosphate + 5-Phospho-beta-D-ribosylamine in the cytosol. Glutamine Phosphoribosyldiphosphate Amidotransferase (EC 2.4.2.14), encoded by ((g.244760.CDS.899)) or ((g.244760.CDS.523)).
- ATP + Glycine + 5-Phospho-beta-D-ribosylamine → ADP + N1-(5-Phospho-D-ribosyl)glycinamide + proton + hydrogenphosphate in the cytosol. phosphoribosylglycinamide synthetase, encoded by g.244760.CDS.2499.
- 10-Formyltetrahydrofolate + N1-(5-Phospho-D-ribosyl)glycinamide → N2-Formyl-N1-(5-phospho-D-ribosyl)glycinamide + proton + 5,6,7,8-Tetrahydrofolate in the cytosol. phosphoribosylglycinamide formyltransferase, irreversible, encoded by ((g.244760.CDS.1369)) or ((g.244760.CDS.1369)).
- ATP + N2-Formyl-N1-(5-phospho-D-ribosyl)glycinamide + L-glutamine + Water → ADP + 2-(Formamido)-N1-(5-phospho-D-ribosyl)acetamidine + L-glutamate(1-) + proton + hydrogenphosphate in the cytosol. Phosphoribosylformylglycinamidine Synthase (EC 6.3.5.3), encoded by (g.244760.CDS.1508) and (g.244760.CDS.1508).
- ATP + 2-(Formamido)-N1-(5-phospho-D-ribosyl)acetamidine → ADP + 5-amino-1-(5-phospho-D-ribosyl)imidazole + 2 proton + hydrogenphosphate in the cytosol. phosphoribosylaminoimidazole synthase (EC 6.3.3.1), encoded by ((g.244760.CDS.1003)) or ((g.244760.CDS.1003)).
- 5-amino-1-(5-phospho-D-ribosyl)imidazole + ATP + Bicarbonate → 5-amino-1-(5-phospho-D-ribosyl)imidazole-4-carboxylate + ADP + proton + hydrogenphosphate in the cytosol. Phosphoribosylaminoimidazole carboxylase, encoded by (g.244760.CDS.1791) and (g.244760.CDS.1650).
- 5-amino-1-(5-phospho-D-ribosyl)imidazole-4-carboxylate + L-aspartate(1-) + ATP → (S)-2-[5-Amino-1-(5-phospho-D-ribosyl)imidazole-4-carboxamido]succinate + ADP + proton + hydrogenphosphate in the cytosol. phosphoribosylaminoimidazolesuccinocarboxamide synthase (EC 6.3.2.6), encoded by ((g.244760.CDS.833)) or ((g.244760.CDS.1003)).
- ATP + Formate + N1-(5-Phospho-D-ribosyl)glycinamide → ADP + N2-Formyl-N1-(5-phospho-D-ribosyl)glycinamide + proton + hydrogenphosphate in the cytosol. GAR transformylase-T (EC 2.1.2, 2.1.2.-), encoded by g.244760.CDS.2968.
- ATP + Inosine → ADP + proton + IMP in the cytosol. Insosine Kinase (EC 2.7.1.73), encoded by g.244760.CDS.3438 or g.244760.CDS.350.

Genes: g.244760.CDS.198, g.244760.CDS.2628, g.244760.CDS.1791, g.244760.CDS.1650, g.244760.CDS.1369, g.244760.CDS.2968, g.244760.CDS.899, g.244760.CDS.523, g.244760.CDS.3438, g.244760.CDS.350, g.244760.CDS.2499, g.244760.CDS.1003, g.244760.CDS.833, g.244760.CDS.1508

Subsystem: Purine synthesis